Cardiolipin Biosynthesis CL(i-12:0/13:0/15:0/21:0) (SMP0669434)

Organism: Rattus norvegicus
Category: Metabolite Pathway / Metabolic
Propagated by homology from SMP0227906

Description
Cardiolipin (CL) is an important component of the inner mitochondrial membrane where it constitutes about 20% of the total lipid composition. It is essential for the optimal function of numerous enzymes that are involved in mitochondrial energy metabolism (Wikipedia). Cardiolipin biosynthesis occurs mainly in the mitochondria, but there also exists an alternative synthesis route for CDP-diacylglycerol that takes place in the endoplasmic reticulum. This second route may supplement this pathway. All membrane-localized enzymes are coloured dark green in the image. First, dihydroxyacetone phosphate (or glycerone phosphate) from glycolysis is used by the cytosolic enzyme glycerol-3-phosphate dehydrogenase [NAD(+)] to synthesize sn-glycerol 3-phosphate. Second, the mitochondrial outer membrane enzyme glycerol-3-phosphate acyltransferase esterifies an acyl-group to the sn-1 position of sn-glycerol 3-phosphate to form 1-acyl-sn-glycerol 3-phosphate (lysophosphatidic acid or LPA). Third, the enzyme 1-acyl-sn-glycerol-3-phosphate acyltransferase converts LPA into phosphatidic acid (PA or 1,2-diacyl-sn-glycerol 3-phosphate) by esterifying an acyl-group to the sn-2 position of the glycerol backbone. PA is then transferred to the inner mitochondrial membrane to continue cardiolipin synthesis. Fourth, magnesium-dependent phosphatidate cytidylyltransferase catalyzes the conversion of PA into CDP-diacylglycerol. Fifth, CDP-diacylglycerol--glycerol-3-phosphate 3-phosphatidyltransferase synthesizes phosphatidylglycerophosphate (PGP). Sixth, phosphatidylglycerophosphatase and protein-tyrosine phosphatase dephosphorylates PGP to form phosphatidylglycerol (PG). Last, cardiolipin synthase catalyzes the synthesis of cardiolipin by transferring a phosphatidyl group from a second CDP-diacylglycerol to PG. It requires a divalent metal cation cofactor.

References
PMID 15057822, PMID 22673903, PMID 15489334, PMID 15632090